Pathway: 2-Oxocarboxylic acid metabolism - Rickettsia africae
KEGG pathway raf01210
Organism: Rickettsia africae (Prokaryotes > Bacteria > Alphaproteobacteria > Rickettsia)
The steps and any description are KEGG's general ones. This genome's genes are matched to them by orthology.
Class: Pathway map

[Citrate cycle, first carbon oxidation, oxaloacetate => 2-oxoglutarate (module M00010, complete in this genome)]
Step 1: Oxaloacetate + Acetyl-CoA => Citrate. Citrate + CoA <=> Acetyl-CoA + H2O + Oxaloacetate (R00351, EC 2.3.3.1). Catalysed by citrate synthase: gltA (RAF_ORF1196).
Step 2: Citrate => Isocitrate. Citrate <=> cis-Aconitate + H2O (R01325, EC 4.2.1.3). Catalysed by aconitate hydratase: acnA (RAF_ORF1124). Then: Isocitrate <=> cis-Aconitate + H2O (R01900, EC 4.2.1.3). Catalysed by aconitate hydratase: acnA. Alternatively: Citrate <=> Isocitrate (R01324, EC 4.2.1.3). Catalysed by aconitate hydratase: acnA.
Step 3: Isocitrate => 2-Oxoglutarate. Isocitrate + NADP+ <=> Oxalosuccinate + NADPH + H+ (R01899, EC 1.1.1.42). Catalysed by isocitrate dehydrogenase: icd (RAF_ORF0327). Then: Oxalosuccinate <=> 2-Oxoglutarate + CO2 (R00268, EC 1.1.1.42). Catalysed by isocitrate dehydrogenase: icd. Alternatively: Isocitrate + NADP+ <=> 2-Oxoglutarate + CO2 + NADPH + H+ (R00267, EC 1.1.1.42). Catalysed by isocitrate dehydrogenase: icd.

[Further reactions]
  3-Methyl-2-oxobutanoic acid <=> L-Valine. L-Valine + 2-Oxoglutarate <=> 3-Methyl-2-oxobutanoic acid + L-Glutamate (R01214, EC 2.6.1.42). Catalysed by branched-chain amino acid aminotransferase: ilvE (RAF_ORF0553).
  (S)-3-Methyl-2-oxopentanoic acid <=> L-Isoleucine. L-Isoleucine + 2-Oxoglutarate <=> (S)-3-Methyl-2-oxopentanoic acid + L-Glutamate (R02199, EC 2.6.1.42). Catalysed by branched-chain amino acid aminotransferase: ilvE.
  N-Acetyl-L-glutamate => N-Acetyl-L-glutamate 5-phosphate. ATP + N-Acetyl-L-glutamate <=> ADP + N-Acetyl-L-glutamate 5-phosphate (R02649, EC 2.7.2.8). Catalysed by acetylglutamate kinase: argB (RAF_ORF0127).
  L-Aspartate => 4-Phospho-L-aspartate. ATP + L-Aspartate <=> ADP + 4-Phospho-L-aspartate (R00480, EC 2.7.2.4). Catalysed by aspartate kinase: lysC (RAF_ORF1059).
  4-Phospho-L-aspartate => L-Aspartate 4-semialdehyde. L-Aspartate 4-semialdehyde + Orthophosphate + NADP+ <=> 4-Phospho-L-aspartate + NADPH + H+ (R02291, EC 1.2.1.11). Catalysed by aspartate-semialdehyde dehydrogenase: asd (RAF_ORF0399).
  Links 2-Oxoglutarate + L-Phenylalanine and L-Glutamate + Phenylpyruvate. L-Phenylalanine + 2-Oxoglutarate <=> Phenylpyruvate + L-Glutamate (R00694, EC 2.6.1.1). Catalysed by aspartate aminotransferase: aatA (RAF_ORF0112).
  Links 2-Oxoglutarate + L-Tyrosine and L-Glutamate + 3-(4-Hydroxyphenyl)pyruvate. L-Tyrosine + 2-Oxoglutarate <=> 3-(4-Hydroxyphenyl)pyruvate + L-Glutamate (R00734, EC 2.6.1.1). Catalysed by aspartate aminotransferase: aatA.
  2-Oxoglutarate => Succinyl-CoA. 2-Oxoglutarate + CoA + NAD+ <=> Succinyl-CoA + CO2 + NADH + H+ (R08549, EC 1.2.1.105). Catalysed by 2-oxoglutarate dehydrogenase E1 component: sucA (RAF_ORF0219); dihydrolipoyl dehydrogenase: lpdA2 (RAF_ORF0708), lpdA1 (RAF_ORF1130); 2-oxoglutarate dehydrogenase E2 component (dihydrolipoamide succinyltransferase): sucB (RAF_ORF0218).
  2-Oxoadipate => Glutaryl-CoA. 2-Oxoadipate + CoA + NAD+ <=> Glutaryl-CoA + CO2 + NADH + H+ (R01933, EC 1.2.1.-). Catalysed by dihydrolipoyl dehydrogenase: lpdA2, lpdA1; 2-oxoglutarate dehydrogenase E2 component (dihydrolipoamide succinyltransferase): sucB.
  Pyruvate => Acetyl-CoA. Pyruvate + CoA + NAD+ <=> Acetyl-CoA + CO2 + NADH + H+ (R00209, EC 1.2.1.104). Catalysed by pyruvate dehydrogenase E1 component subunit alpha: pdhA (RAF_ORF0323); pyruvate dehydrogenase E1 component subunit beta: pdhB (RAF_ORF0324); dihydrolipoyl dehydrogenase: lpdA2, lpdA1; pyruvate dehydrogenase E2 component (dihydrolipoyllysine-residue acetyltransferase): pdhC (RAF_ORF0639).
  3-Methyl-2-oxobutanoic acid => 2-Methylpropanoyl-CoA. 3-Methyl-2-oxobutanoic acid + CoA + NAD+ <=> 2-Methylpropanoyl-CoA + CO2 + NADH + H+ (R01210, EC 1.2.1.25). Catalysed by dihydrolipoyl dehydrogenase: lpdA2, lpdA1.
  2-Oxobutanoate <=> (S)-2-Aminobutanoate. (S)-2-Aminobutanoate + 2-Oxoglutarate <=> 2-Oxobutanoate + L-Glutamate (R10991, EC 2.6.1.42). Catalysed by branched-chain amino acid aminotransferase: ilvE.
  (S)-3-Methyl-2-oxopentanoic acid => (S)-2-Methylbutanoyl-CoA. (S)-3-Methyl-2-oxopentanoic acid + CoA + NAD+ <=> (S)-2-Methylbutanoyl-CoA + CO2 + NADH + H+ (R03171, EC 1.2.1.25). Catalysed by dihydrolipoyl dehydrogenase: lpdA2, lpdA1.
  Oxaloacetate <=> L-Aspartate. L-Aspartate + 2-Oxoglutarate <=> Oxaloacetate + L-Glutamate (R00355, EC 2.6.1.1). Catalysed by aspartate aminotransferase: aatA.
  4-Methyl-2-oxopentanoate <=> L-Leucine. L-Leucine + 2-Oxoglutarate <=> 4-Methyl-2-oxopentanoate + L-Glutamate (R01090, EC 2.6.1.42). Catalysed by branched-chain amino acid aminotransferase: ilvE.
  4-Methyl-2-oxopentanoate => 3-Methylbutanoyl-CoA. 4-Methyl-2-oxopentanoate + CoA + NAD+ <=> 3-Methylbutanoyl-CoA + CO2 + NADH + H+ (R01651, EC 1.2.1.25). Catalysed by dihydrolipoyl dehydrogenase: lpdA2, lpdA1.
  Links 2-Oxo-5-methylthiopentanoic acid and Homomethionine. 2-Oxo-5-methylthiopentanoic acid + L-Amino acid <=> Homomethionine + 2-Oxo acid (R08622, EC 2.6.1.-). Catalysed by branched-chain amino acid aminotransferase: ilvE.
  Links 2-Oxo-6-methylthiohexanoic acid and Dihomomethionine. 2-Oxo-6-methylthiohexanoic acid + L-Amino acid <=> Dihomomethionine + 2-Oxo acid (R08626, EC 2.6.1.-). Catalysed by branched-chain amino acid aminotransferase: ilvE.

[Modules complete in this genome]
  Citrate cycle, first carbon oxidation, oxaloacetate => 2-oxoglutarate (M00010)
  Citrate cycle, second carbon oxidation, 2-oxoglutarate => oxaloacetate (M00011)
  Pyruvate oxidation, pyruvate => acetyl-CoA (M00307)
